(5Z)-dodecenoate biosynthesis I in an organism or community that the file does not name
Subsystem of output_orthofinder_from_IAI1 (PaulineGHG/aucomana), a genome-scale metabolic model of an organism or community that the file does not name. It holds 6 reactions and 7 genes.

1. beta-hydroxydecanoyl thioester dehydrase (RXN-9655)
   a (3R)-3-hydroxydecanoyl-[acp] → a (2E)-dec-2-enoyl-[acp] + H2O  (cytosol)
   Genes: UTI89_C1019

2. beta-hydroxydecanoyl thioester dehydrase (5.3.3.14-RXN)
   a (2E)-dec-2-enoyl-[acp] ⇌ a (3Z)-dec-3-enoyl-[acp]  (cytosol)
   Genes: UTI89_C1019

3. 3-oxoacyl-[acyl-carrier-protein] synthase I (RXN0-2141)
   a (3Z)-dec-3-enoyl-[acp] + a malonyl-[acp] + H+ → a (5Z)-3-oxododec-5-enoyl-[acp] + a soluble [acyl-carrier protein] + CO2  (cytosol)
   Genes: (UTI89_C1216) or (UTI89_C2608) or (UTI89_C1221)

4. 3-oxoacyl-[acyl-carrier-protein] reductase (RXN0-2142)
   a (5Z)-3-oxododec-5-enoyl-[acp] + NADPH + H+ → a (3R,5Z)-3-hydroxydodec-5-enoyl-[acp] + NADP+  (cytosol)
   Genes: UTI89_C1218

5. (3R)-hydroxymyristol acyl carrier protein dehydratase (RXN0-2144)
   a (3R,5Z)-3-hydroxydodec-5-enoyl-[acp] → H2O + a (2E,5Z)-dodeca-3,5-dienoyl-[acp]  (cytosol)
   Genes: (UTI89_C1019) or (UTI89_C0195)

6. enoyl-[acyl-carrier-protein] reductase, NADH-dependent (RXN0-2145)
   a (2E,5Z)-dodeca-3,5-dienoyl-[acp] + NADH + H+ → NAD+ + a (5Z)-dodec-5-enoyl-[acp]  (cytosol)
   Genes: UTI89_C1561

Genes: UTI89_C1019, UTI89_C1216, UTI89_C2608, UTI89_C1221, UTI89_C1218, UTI89_C0195, UTI89_C1561